Pathway: Microbial metabolism in diverse environments - Yoonia phaeophyticola (part 1 of 2)
KEGG pathway yphy01120
Organism: Yoonia phaeophyticola (Prokaryotes > Bacteria > Alphaproteobacteria > Yoonia)
Genes are placed on KEGG's reference pathway by orthology. The organism may not use every step.
Class: Pathway map

Pentose phosphate pathway (Pentose phosphate cycle) (module M00004, complete in this genome)
1) beta-D-Glucose 6-phosphate <=> D-Glucono-1,5-lactone 6-phosphate. beta-D-Glucose 6-phosphate + NADP+ <=> D-Glucono-1,5-lactone 6-phosphate + NADPH + H+ (R02736, EC 1.1.1.363, 1.1.1.49). Catalysed by glucose-6-phosphate 1-dehydrogenase: zwf (AABB29_11490). Alternatively: beta-D-Glucose 6-phosphate + NAD+ <=> D-Glucono-1,5-lactone 6-phosphate + NADH + H+ (R10907, EC 1.1.1.363). Catalysed by glucose-6-phosphate 1-dehydrogenase: zwf.
2) D-Glucono-1,5-lactone 6-phosphate <=> 6-Phospho-D-gluconate. D-Glucono-1,5-lactone 6-phosphate + H2O <=> 6-Phospho-D-gluconate (R02035, EC 3.1.1.31). Catalysed by 6-phosphogluconolactonase: pgl (AABB29_11495).
3) 6-Phospho-D-gluconate <=> D-Ribulose 5-phosphate. 6-Phospho-D-gluconate + NADP+ <=> D-Ribulose 5-phosphate + CO2 + NADPH + H+ (R01528, EC 1.1.1.44). Catalysed by 6-phosphogluconate dehydrogenase: gndA (AABB29_13740). Alternatively: 6-Phospho-D-gluconate + NAD+ <=> D-Ribulose 5-phosphate + CO2 + NADH + H+ (R10221, EC 1.1.1.343). Catalysed by 6-phosphogluconate dehydrogenase: gndA.
4) D-Ribulose 5-phosphate <=> D-Xylulose 5-phosphate (R01529, EC 5.1.3.1). Catalysed by ribulose-phosphate 3-epimerase: rpe (AABB29_07625).
5) From the product of step 3: D-Ribulose 5-phosphate <=> D-Ribose 5-phosphate. D-Ribose 5-phosphate <=> D-Ribulose 5-phosphate (R01056, EC 5.3.1.6). Catalysed by ribose 5-phosphate isomerase A: rpiA (AABB29_10685).
6) D-Ribose 5-phosphate + D-Xylulose 5-phosphate <=> Sedoheptulose 7-phosphate + D-Glyceraldehyde 3-phosphate. Sedoheptulose 7-phosphate + D-Glyceraldehyde 3-phosphate <=> D-Ribose 5-phosphate + D-Xylulose 5-phosphate (R01641, EC 2.2.1.1). Catalysed by transketolase: tkt (AABB29_12435).
7) Sedoheptulose 7-phosphate + D-Glyceraldehyde 3-phosphate <=> D-Erythrose 4-phosphate + D-Fructose 6-phosphate (R08575, EC 2.2.1.2). Catalysed by transaldolase: fsa (AABB29_17140).
8) D-Erythrose 4-phosphate + D-Xylulose 5-phosphate <=> D-Fructose 6-phosphate + D-Glyceraldehyde 3-phosphate. D-Fructose 6-phosphate + D-Glyceraldehyde 3-phosphate <=> D-Erythrose 4-phosphate + D-Xylulose 5-phosphate (R01067, EC 2.2.1.1). Catalysed by transketolase: tkt.
9) D-Fructose 6-phosphate <=> alpha-D-Glucose 6-phosphate. alpha-D-Glucose 6-phosphate <=> D-Fructose 6-phosphate (R13199, EC 5.3.1.9). Catalysed by glucose-6-phosphate isomerase: pgi (AABB29_11500).
10) alpha-D-Glucose 6-phosphate <=> beta-D-Glucose 6-phosphate (R02739, EC 5.3.1.9). Catalysed by glucose-6-phosphate isomerase: pgi.

Entner-Doudoroff pathway, glucose-6P => glyceraldehyde-3P + pyruvate (module M00008, complete in this genome)
1) beta-D-Glucose 6-phosphate <=> D-Glucono-1,5-lactone 6-phosphate. Reaction R02736 (zwf), as in step 1 of module M00004.
2) D-Glucono-1,5-lactone 6-phosphate <=> 6-Phospho-D-gluconate. Reaction R02035 (pgl), as in step 2 of module M00004.
3) 6-Phospho-D-gluconate <=> 2-Dehydro-3-deoxy-6-phospho-D-gluconate. 6-Phospho-D-gluconate <=> 2-Dehydro-3-deoxy-6-phospho-D-gluconate + H2O (R02036, EC 4.2.1.12). Catalysed by phosphogluconate dehydratase: edd (AABB29_15165).
4) 2-Dehydro-3-deoxy-6-phospho-D-gluconate <=> D-Glyceraldehyde 3-phosphate + Pyruvate (R05605, EC 4.1.2.14). Catalysed by 2-dehydro-3-deoxyphosphogluconate aldolase / (4S)-4-hydroxy-2-oxoglutarate aldolase: eda (AABB29_15170).

Assimilatory nitrate reduction, nitrate => ammonia (module M00531, complete in this genome)
1) Nitrate <=> Nitrite. Nitrite + Acceptor + H2O <=> Nitrate + Reduced acceptor (R00798, EC 1.7.99.-). Catalysed by assimilatory nitrate reductase catalytic subunit: AABB29_08220.
2) Nitrite <=> Ammonia. Ammonia + 3 NAD+ + 2 H2O <=> Nitrite + 3 NADH + 3 H+ (R00787, EC 1.7.1.4). Catalysed by nitrite reductase [NAD(P)H] small subunit: nirD (AABB29_05515), nirD (AABB29_08225); nitrite reductase [NAD(P)H] large subunit: nirB (AABB29_05520), nirB (AABB29_08230). Alternatively: Ammonia + 3 NADP+ + 2 H2O <=> Nitrite + 3 NADPH + 3 H+ (R00789, EC 1.7.1.4). Catalysed by nitrite reductase [NAD(P)H] small subunit: nirD; nitrite reductase [NAD(P)H] large subunit: nirB.

CAM (Crassulacean acid metabolism), light (module M00169, complete in this genome)
1) (S)-Malate <=> Pyruvate + CO2. (S)-Malate + NADP+ <=> Pyruvate + CO2 + NADPH + H+ (R00216, EC 1.1.1.40). Catalysed by malate dehydrogenase (oxaloacetate-decarboxylating)(NADP+): AABB29_02950, AABB29_09860.
2) Pyruvate <=> Phosphoenolpyruvate. ATP + Pyruvate + Orthophosphate <=> AMP + Phosphoenolpyruvate + Diphosphate (R00206, EC 2.7.9.1). Catalysed by pyruvate, orthophosphate dikinase: AABB29_11190.

Reductive pentose phosphate cycle (Calvin cycle) (module M00165, partly present)
1) CO2 + D-Ribulose 1,5-bisphosphate <=> 3-Phospho-D-glycerate. Reaction R00024. No gene is listed for this step.
2) 3-Phospho-D-glycerate <=> 3-Phospho-D-glyceroyl phosphate. ATP + 3-Phospho-D-glycerate <=> ADP + 3-Phospho-D-glyceroyl phosphate (R01512, EC 2.7.2.3). Catalysed by phosphoglycerate kinase: pgk (AABB29_15265).
3) 3-Phospho-D-glyceroyl phosphate <=> D-Glyceraldehyde 3-phosphate. D-Glyceraldehyde 3-phosphate + Orthophosphate + NAD+ <=> 3-Phospho-D-glyceroyl phosphate + NADH + H+ (R01061, EC 1.2.1.12). Catalysed by glyceraldehyde 3-phosphate dehydrogenase (phosphorylating): gap (AABB29_12420), AABB29_19655.
4) D-Glyceraldehyde 3-phosphate <=> Glycerone phosphate (R01015, EC 5.3.1.1). Catalysed by triosephosphate isomerase (TIM): tpiA (AABB29_12120).
5) D-Glyceraldehyde 3-phosphate + Glycerone phosphate <=> D-Fructose 1,6-bisphosphate. D-Fructose 1,6-bisphosphate <=> Glycerone phosphate + D-Glyceraldehyde 3-phosphate (R01068, EC 4.1.2.13). Catalysed by fructose-bisphosphate aldolase, class II: AABB29_08580; fructose-bisphosphate aldolase, class I: AABB29_15270.
6) D-Fructose 1,6-bisphosphate <=> D-Fructose 6-phosphate. D-Fructose 1,6-bisphosphate + H2O <=> D-Fructose 6-phosphate + Orthophosphate (R00762, EC 3.1.3.11). Catalysed by fructose-1,6-bisphosphatase II / sedoheptulose-1,7-bisphosphatase: glpX (AABB29_09170).
7) D-Fructose 6-phosphate + D-Glyceraldehyde 3-phosphate <=> D-Erythrose 4-phosphate + D-Xylulose 5-phosphate. Reaction R01067 (tkt), as in step 8 of module M00004.
8) D-Erythrose 4-phosphate + Glycerone phosphate <=> Sedoheptulose 1,7-bisphosphate. Sedoheptulose 1,7-bisphosphate <=> Glycerone phosphate + D-Erythrose 4-phosphate (R01829, EC 4.1.2.13). Catalysed by fructose-bisphosphate aldolase, class II: AABB29_08580; fructose-bisphosphate aldolase, class I: AABB29_15270.
9) From the product of step 7: D-Erythrose 4-phosphate + D-Fructose 6-phosphate <=> Sedoheptulose 7-phosphate + D-Glyceraldehyde 3-phosphate. Reaction R08575 (fsa), as in step 7 of module M00004.
10) From the product of step 8: Sedoheptulose 1,7-bisphosphate <=> Sedoheptulose 7-phosphate. Sedoheptulose 1,7-bisphosphate + H2O <=> Sedoheptulose 7-phosphate + Orthophosphate (R01845, EC 3.1.3.11, 3.1.3.37). Catalysed by fructose-1,6-bisphosphatase II / sedoheptulose-1,7-bisphosphatase: glpX.
11) Sedoheptulose 7-phosphate + D-Glyceraldehyde 3-phosphate <=> D-Ribose 5-phosphate + D-Xylulose 5-phosphate. Reaction R01641 (tkt), as in step 6 of module M00004.
12) D-Ribose 5-phosphate <=> D-Ribulose 5-phosphate. Reaction R01056 (rpiA), as in step 5 of module M00004.
13) From the product of step 11: D-Xylulose 5-phosphate <=> D-Ribulose 5-phosphate. Reaction R01529 (rpe), as in step 4 of module M00004.
14) D-Ribulose 5-phosphate <=> D-Ribulose 1,5-bisphosphate. Reaction R01523. No gene is listed for this step.

Reductive citrate cycle (Arnon-Buchanan cycle) (module M00173, partly present)
1) Acetyl-CoA <=> Pyruvate. Reaction R01196 or R10866. No gene is listed for this step.
2) Pyruvate <=> Phosphoenolpyruvate. ATP + Pyruvate + H2O <=> AMP + Phosphoenolpyruvate + Orthophosphate (R00199, EC 2.7.9.2). Catalysed by pyruvate, water dikinase: AABB29_08655. Alternatively: Reaction R00206 (AABB29_11190), as in step 2 of module M00169.
3) Phosphoenolpyruvate <=> Oxaloacetate. Reaction R00345. No gene is listed for this step.
Alternative to steps 2-3: Pyruvate <=> Oxaloacetate. ATP + Pyruvate + HCO3- <=> ADP + Orthophosphate + Oxaloacetate (R00344, EC 6.4.1.1). Catalysed by pyruvate carboxylase: AABB29_10240.
4) Oxaloacetate <=> (S)-Malate. (S)-Malate + NAD+ <=> Oxaloacetate + NADH + H+ (R00342, EC 1.1.1.37). Catalysed by malate dehydrogenase: mdh (AABB29_19010).
5) (S)-Malate <=> Fumarate. (S)-Malate <=> Fumarate + H2O (R01082, EC 4.2.1.2). Catalysed by fumarate hydratase, class II: fumC (AABB29_13255).
6) Fumarate <=> Succinate. Quinone + Succinate <=> Hydroquinone + Fumarate (R02164, EC 1.3.5.1). Catalysed by succinate dehydrogenase flavoprotein subunit: sdhA (AABB29_18975); succinate dehydrogenase iron-sulfur subunit: AABB29_18960; succinate dehydrogenase cytochrome b subunit: sdhC (AABB29_18985); succinate dehydrogenase membrane anchor subunit: sdhD (AABB29_18980).
7) Succinate <=> Succinyl-CoA. ATP + Succinate + CoA <=> ADP + Orthophosphate + Succinyl-CoA (R00405, EC 6.2.1.5). Catalysed by succinyl-CoA synthetase alpha subunit: sucD (AABB29_19035); succinyl-CoA synthetase beta subunit: sucC (AABB29_19025).
8) Succinyl-CoA <=> 2-Oxoglutarate. Reaction R01197. No gene is listed for this step.
9) 2-Oxoglutarate <=> Isocitrate. Isocitrate + NADP+ <=> 2-Oxoglutarate + CO2 + NADPH + H+ (R00267, EC 1.1.1.42). Catalysed by isocitrate dehydrogenase: AABB29_13435.
10) Isocitrate <=> cis-Aconitate. Isocitrate <=> cis-Aconitate + H2O (R01900, EC 4.2.1.3). Catalysed by aconitate hydratase 2 / 2-methylisocitrate dehydratase: AABB29_00400; aconitate hydratase A / 2-methylisocitrate dehydratase: acnA (AABB29_15550).
11) cis-Aconitate <=> Citrate. Citrate <=> cis-Aconitate + H2O (R01325, EC 4.2.1.3). Catalysed by aconitate hydratase 2 / 2-methylisocitrate dehydratase: AABB29_00400; aconitate hydratase A / 2-methylisocitrate dehydratase: acnA.
12) Citrate <=> (3S)-Citryl-CoA. Reaction R01322. No gene is listed for this step.
13) (3S)-Citryl-CoA <=> Oxaloacetate + Acetyl-CoA. Reaction R00354. No gene is listed for this step.

Ethylmalonyl pathway (module M00373, partly present)
1) Acetyl-CoA <=> Acetoacetyl-CoA. 2 Acetyl-CoA <=> CoA + Acetoacetyl-CoA (R00238, EC 2.3.1.9). Catalysed by acetyl-CoA C-acetyltransferase: AABB29_03885, AABB29_05715, AABB29_07170, AABB29_09930.
2) Acetoacetyl-CoA <=> (R)-3-Hydroxybutanoyl-CoA. (R)-3-Hydroxybutanoyl-CoA + NADP+ <=> Acetoacetyl-CoA + NADPH + H+ (R01977, EC 1.1.1.36). Catalysed by acetoacetyl-CoA reductase: phbB (AABB29_03880).
3) (R)-3-Hydroxybutanoyl-CoA <=> Crotonoyl-CoA. Reaction R03027. No gene is listed for this step.
4) Crotonoyl-CoA <=> (2S)-Ethylmalonyl-CoA. Reaction R09291. No gene is listed for this step.
5) (2S)-Ethylmalonyl-CoA <=> (2R)-Ethylmalonyl-CoA (R09979, EC 5.1.99.1). Catalysed by methylmalonyl-CoA/ethylmalonyl-CoA epimerase: mce (AABB29_15885).
6) (2R)-Ethylmalonyl-CoA <=> (2S)-Methylsuccinyl-CoA. Reaction R09292. No gene is listed for this step.
7) (2S)-Methylsuccinyl-CoA <=> 2-Methylfumaryl-CoA. Reaction R09293. No gene is listed for this step.
8) 2-Methylfumaryl-CoA <=> L-erythro-3-Methylmalyl-CoA. Reaction R05076. No gene is listed for this step.
9) L-erythro-3-Methylmalyl-CoA <=> Propanoyl-CoA + Glyoxylate. Reaction R00934. No gene is listed for this step.
10) Glyoxylate <=> L-Malyl-CoA. Reaction R00473. No gene is listed for this step.
11) L-Malyl-CoA <=> (S)-Malate. L-Malyl-CoA + H2O <=> (S)-Malate + CoA (R10612, EC 3.1.2.30). Catalysed by (3S)-malyl-CoA thioesterase: AABB29_19000.
12) From the product of step 9: Propanoyl-CoA <=> (S)-Methylmalonyl-CoA. ATP + Propanoyl-CoA + HCO3- <=> ADP + Orthophosphate + (S)-Methylmalonyl-CoA (R01859, EC 6.4.1.3). Catalysed by propionyl-CoA carboxylase alpha subunit: AABB29_08870; propionyl-CoA carboxylase beta subunit: AABB29_08845.
13) (S)-Methylmalonyl-CoA <=> (R)-Methylmalonyl-CoA. (R)-Methylmalonyl-CoA <=> (S)-Methylmalonyl-CoA (R02765, EC 5.1.99.1). Catalysed by methylmalonyl-CoA/ethylmalonyl-CoA epimerase: mce.
14) (R)-Methylmalonyl-CoA <=> Succinyl-CoA (R00833, EC 5.4.99.2). Catalysed by methylmalonyl-CoA mutase: scpA (AABB29_08880).

Formaldehyde assimilation, serine pathway (module M00346, partly present)
1) Glycine <=> L-Serine. 5,10-Methylenetetrahydrofolate + Glycine + H2O <=> Tetrahydrofolate + L-Serine (R00945, EC 2.1.2.1). Catalysed by glycine hydroxymethyltransferase: glyA (AABB29_09800).
2) L-Serine <=> Hydroxypyruvate. L-Serine + Glyoxylate <=> Hydroxypyruvate + Glycine (R00588, EC 2.6.1.45). Catalysed by alanine-glyoxylate transaminase / serine-glyoxylate transaminase / serine-pyruvate transaminase: AABB29_16675.
3) Hydroxypyruvate <=> D-Glycerate. D-Glycerate + NAD+ <=> Hydroxypyruvate + NADH + H+ (R01388, EC 1.1.1.26, 1.1.1.81). Catalysed by glyoxylate reductase: AABB29_18770; glyoxylate/hydroxypyruvate reductase: AABB29_00350.
4) D-Glycerate <=> 2-Phospho-D-glycerate. D-Glycerate + ATP <=> 2-Phospho-D-glycerate + ADP (R08572, EC 2.7.1.165). Catalysed by glycerate 2-kinase: AABB29_11250.
5) 2-Phospho-D-glycerate <=> Phosphoenolpyruvate. 2-Phospho-D-glycerate <=> Phosphoenolpyruvate + H2O (R00658, EC 4.2.1.11). Catalysed by enolase 1/2/3: eno (AABB29_11330).
6) Phosphoenolpyruvate <=> Oxaloacetate. Reaction R00345. No gene is listed for this step.
7) Oxaloacetate <=> (S)-Malate. Reaction R00342 (mdh), as in step 4 of module M00173.
8) (S)-Malate <=> L-Malyl-CoA. Reaction R01256. No gene is listed for this step.
9) L-Malyl-CoA <=> Glyoxylate. Reaction R00473. No gene is listed for this step.
10) Glyoxylate <=> Glycine. Reaction R00588 (AABB29_16675), as in step 2 of module M00346.

Galacturonate degradation, bacteria, galacturonate => pyruvate + glyceraldehyde-3P (module M00631, partly present)
1) D-Galacturonate <=> D-Tagaturonate (R01983, EC 5.3.1.12). Catalysed by glucuronate isomerase: uxaC (AABB29_01900).
2) D-Tagaturonate <=> D-Altronate. Reaction R02555. No gene is listed for this step.
3) D-Altronate <=> 2-Dehydro-3-deoxy-D-gluconate. Reaction R01540. No gene is listed for this step.
4) 2-Dehydro-3-deoxy-D-gluconate <=> 2-Dehydro-3-deoxy-6-phospho-D-gluconate. ATP + 2-Dehydro-3-deoxy-D-gluconate <=> ADP + 2-Dehydro-3-deoxy-6-phospho-D-gluconate (R01541, EC 2.7.1.45). Catalysed by 2-dehydro-3-deoxygluconokinase: AABB29_00300.
5) 2-Dehydro-3-deoxy-6-phospho-D-gluconate <=> Pyruvate + D-Glyceraldehyde 3-phosphate. Reaction R05605 (eda), as in step 4 of module M00008.

Dimethylsulfoniopropionate (DMSP) degradation, demethylation pathway, DMSP => methanethiol (module M00990, partly present)
1) S,S-Dimethyl-beta-propiothetin <=> 3-(Methylthio)propanoate. S,S-Dimethyl-beta-propiothetin + Tetrahydrofolate <=> 3-(Methylthio)propanoate + 5-Methyltetrahydrofolate (R10333, EC 2.1.1.269). Catalysed by dimethylsulfoniopropionate demethylase: AABB29_13535.
2) 3-(Methylthio)propanoate <=> 3-(Methylthio)propanoyl-CoA. ATP + 3-(Methylthio)propanoate + CoA <=> AMP + Diphosphate + 3-(Methylthio)propanoyl-CoA (R10820, EC 6.2.1.44). Catalysed by 3-(methylthio)propionyl---CoA ligase: AABB29_09910.
3) 3-(Methylthio)propanoyl-CoA <=> 3-(Methylthio)acryloyl-CoA. 3-(Methylthio)propanoyl-CoA + Acceptor <=> 3-(Methylthio)acryloyl-CoA + Reduced acceptor (R11130, EC 1.3.99.41). Catalysed by 3-(methylsulfanyl)propanoyl-CoA dehydrogenase: AABB29_03640, AABB29_09945.
4) 3-(Methylthio)acryloyl-CoA <=> Methanethiol + Acetaldehyde. Reaction R10936. No gene is listed for this step.

Further reactions
Acetyl-CoA <=> Malonyl-CoA. ATP + Acetyl-CoA + HCO3- <=> ADP + Orthophosphate + Malonyl-CoA (R00742, EC 6.4.1.2). Catalysed by acetyl-CoA carboxylase, biotin carboxylase subunit: accC (AABB29_16130); acetyl-CoA carboxylase carboxyl transferase subunit alpha: AABB29_05155; acetyl-CoA carboxylase carboxyl transferase subunit beta: accD (AABB29_00655); acetyl-CoA carboxylase biotin carboxyl carrier protein: accB (AABB29_16125).
3-Hydroxypropionyl-CoA <=> Propenoyl-CoA. 3-Hydroxypropionyl-CoA <=> Propenoyl-CoA + H2O (R03045, EC 4.2.1.17). Catalysed by 3-hydroxyacyl-CoA dehydrogenase / enoyl-CoA hydratase / 3-hydroxybutyryl-CoA epimerase: AABB29_09920.
Propenoyl-CoA <=> Propanoyl-CoA. Propanoyl-CoA + NADP+ <=> Propenoyl-CoA + NADPH + H+ (R00919, EC 1.3.1.-). Catalysed by acrylyl-CoA reductase (NADPH): acuI (AABB29_13530).
Crotonoyl-CoA <=> (S)-3-Hydroxybutanoyl-CoA. (S)-3-Hydroxybutanoyl-CoA <=> Crotonoyl-CoA + H2O (R03026, EC 4.2.1.17). Catalysed by 3-hydroxyacyl-CoA dehydrogenase / enoyl-CoA hydratase / 3-hydroxybutyryl-CoA epimerase: AABB29_09920.
(S)-3-Hydroxybutanoyl-CoA <=> Acetoacetyl-CoA. (S)-3-Hydroxybutanoyl-CoA + NAD+ <=> Acetoacetyl-CoA + NADH + H+ (R01975, EC 1.1.1.35). Catalysed by 3-hydroxyacyl-CoA dehydrogenase / enoyl-CoA hydratase / 3-hydroxybutyryl-CoA epimerase: AABB29_09920.
Oxaloacetate + Acetyl-CoA <=> Citrate. Citrate + CoA <=> Acetyl-CoA + H2O + Oxaloacetate (R00351, EC 2.3.3.1). Catalysed by citrate synthase: AABB29_12565.
Isocitrate <=> Oxalosuccinate. Isocitrate + NADP+ <=> Oxalosuccinate + NADPH + H+ (R01899, EC 1.1.1.42). Catalysed by isocitrate dehydrogenase: AABB29_13435.
Oxalosuccinate <=> 2-Oxoglutarate. Oxalosuccinate <=> 2-Oxoglutarate + CO2 (R00268, EC 1.1.1.42). Catalysed by isocitrate dehydrogenase: AABB29_13435.
2-Oxoglutarate <=> L-Glutamate. L-Glutamate + NADP+ + H2O <=> 2-Oxoglutarate + Ammonia + NADPH + H+ (R00248, EC 1.4.1.13, 1.4.1.3). Catalysed by glutamate dehydrogenase (NAD(P)+): AABB29_16525; glutamate synthase (NADPH) large chain: gltB (AABB29_04705); glutamate synthase (NADPH) small chain: AABB29_04725.
5-Oxopentanoate <=> Glutarate. 5-Oxopentanoate + NAD+ + H2O <=> Glutarate + NADH + H+ (R02401, EC 1.2.1.20). Catalysed by succinate-semialdehyde dehydrogenase / glutarate-semialdehyde dehydrogenase: AABB29_17105.
Glutaryl-CoA <=> Crotonoyl-CoA. Glutaryl-CoA + Electron-transferring flavoprotein <=> Crotonoyl-CoA + Reduced electron-transferring flavoprotein + CO2 (R02488, EC 1.3.8.6). Catalysed by glutaryl-CoA dehydrogenase: AABB29_11985.
2-Oxoadipate <=> (R)-2-Hydroxyglutarate. 2-Oxoadipate + Oxygen <=> (R)-2-Hydroxyglutarate + CO2 (R13011, EC 1.13.11.93). Catalysed by 2-oxoadipate dioxygenase/decarboxylase: AABB29_07215.
trans-Cinnamate <=> cis-3-(3-Carboxyethenyl)-3,5-cyclohexadiene-1,2-diol. trans-Cinnamate + Oxygen + NADH + H+ <=> cis-3-(3-Carboxyethenyl)-3,5-cyclohexadiene-1,2-diol + NAD+ (R06783, EC 1.14.12.19). Catalysed by 3-phenylpropionate/trans-cinnamate dioxygenase ferredoxin reductase component: AABB29_04415.
2-(1,2-Epoxy-1,2-dihydrophenyl)acetyl-CoA <=> 2-Oxepin-2(3H)-ylideneacetyl-CoA (R09837, EC 5.3.3.18). Catalysed by 2-(1,2-epoxy-1,2-dihydrophenyl)acetyl-CoA isomerase: AABB29_12545.
3-Oxo-5,6-dehydrosuberyl-CoA <=> 5-Carboxy-2-pentenoyl-CoA. 3-Oxo-5,6-dehydrosuberyl-CoA + CoA <=> 5-Carboxy-2-pentenoyl-CoA + Acetyl-CoA (R09839, EC 2.3.1.223). Catalysed by 2-(1,2-epoxy-1,2-dihydrophenyl)acetyl-CoA isomerase: AABB29_12545.
5-Carboxy-2-pentenoyl-CoA <=> (3S)-3-Hydroxyadipyl-CoA. 5-Carboxy-2-pentenoyl-CoA + H2O <=> (3S)-3-Hydroxyadipyl-CoA (R06942, EC 4.2.1.17). Catalysed by 3-hydroxyacyl-CoA dehydrogenase / enoyl-CoA hydratase / 3-hydroxybutyryl-CoA epimerase: AABB29_09920.
(3S)-3-Hydroxyadipyl-CoA <=> 3-Oxoadipyl-CoA. (3S)-3-Hydroxyadipyl-CoA + NAD+ <=> 3-Oxoadipyl-CoA + NADH + H+ (R06941, EC 1.1.1.157, 1.1.1.35). Catalysed by 3-hydroxybutyryl-CoA dehydrogenase: AABB29_03755, AABB29_05825; 3-hydroxyacyl-CoA dehydrogenase / enoyl-CoA hydratase / 3-hydroxybutyryl-CoA epimerase: AABB29_09920.
Acetate <=> Acetyl phosphate. ATP + Acetate <=> ADP + Acetyl phosphate (R00315, EC 2.7.2.1). Catalysed by acetate kinase: AABB29_16800.
Acetate <=> Acetyl-CoA. ATP + Acetate + CoA <=> AMP + Diphosphate + Acetyl-CoA (R00235, EC 6.2.1.1). Catalysed by acetyl-CoA synthetase: AABB29_01155, acs (AABB29_18630).
Formate + Tetrahydrofolate <=> 10-Formyltetrahydrofolate. Tetrahydrofolate + Formate + ATP <=> ADP + Orthophosphate + 10-Formyltetrahydrofolate (R00943, EC 6.3.4.3). Catalysed by formate--tetrahydrofolate ligase: AABB29_19430.
10-Formyltetrahydrofolate <=> 5,10-Methenyltetrahydrofolate. 5,10-Methenyltetrahydrofolate + H2O <=> 10-Formyltetrahydrofolate + H+ (R01655, EC 3.5.4.9). Catalysed by methylenetetrahydrofolate dehydrogenase (NADP+) / methenyltetrahydrofolate cyclohydrolase: folD (AABB29_19425).
5,10-Methenyltetrahydrofolate <=> 5,10-Methylenetetrahydrofolate. 5,10-Methylenetetrahydrofolate + NADP+ <=> 5,10-Methenyltetrahydrofolate + NADPH (R01220, EC 1.5.1.5). Catalysed by methylenetetrahydrofolate dehydrogenase (NADP+) / methenyltetrahydrofolate cyclohydrolase: folD.
5,10-Methylenetetrahydrofolate <=> 5-Methyltetrahydrofolate. 5-Methyltetrahydrofolate + NAD+ <=> 5,10-Methylenetetrahydrofolate + NADH + H+ (R07168, EC 1.5.1.54). Catalysed by methylenetetrahydrofolate reductase (NADH): AABB29_13520, metF (AABB29_16605).
(2R)-3-Sulfolactate <=> 3-Sulfopyruvate. (2R)-3-Sulfolactate + NAD+ <=> 3-Sulfopyruvate + NADH + H+ (R07136, EC 1.1.1.37). Catalysed by malate dehydrogenase: mdh.
3-Sulfopyruvate <=> Sulfoacetaldehyde. 3-Sulfopyruvate <=> Sulfoacetaldehyde + CO2 (R05774, EC 4.1.1.79). Catalysed by sulfopyruvate decarboxylase subunit alpha: comD (AABB29_18285); sulfopyruvate decarboxylase subunit beta: comE (AABB29_18280).
D-Galactonate <=> 2-Dehydro-3-deoxy-D-galactonate. D-Galactonate <=> 2-Dehydro-3-deoxy-D-galactonate + H2O (R03033, EC 4.2.1.6). Catalysed by galactonate dehydratase: AABB29_18055.
L-Aspartate <=> 4-Phospho-L-aspartate. ATP + L-Aspartate <=> ADP + 4-Phospho-L-aspartate (R00480, EC 2.7.2.4). Catalysed by aspartate kinase: AABB29_19215.
4-Phospho-L-aspartate <=> L-Aspartate 4-semialdehyde. L-Aspartate 4-semialdehyde + Orthophosphate + NADP+ <=> 4-Phospho-L-aspartate + NADPH + H+ (R02291, EC 1.2.1.11). Catalysed by aspartate-semialdehyde dehydrogenase: AABB29_03595, AABB29_09675.
Trimethylamine <=> 2-(Methylthio)ethanesulfonate. Trimethylamine + Coenzyme M <=> 2-(Methylthio)ethanesulfonate + Dimethylamine (R09124, EC 2.1.1.250). Catalysed by trimethylamine---corrinoid protein Co-methyltransferase: AABB29_08440, AABB29_11940, AABB29_19710.
3-Oxopropanoate <=> Acetyl-CoA. 3-Oxopropanoate + CoA + NAD+ <=> Acetyl-CoA + CO2 + NADH + H+ (R00705, EC 1.2.1.18, 1.2.1.27). Catalysed by malonate-semialdehyde dehydrogenase (acetylating) / methylmalonate-semialdehyde dehydrogenase: AABB29_12385.
3-Oxopropanoate <=> Acetyl-CoA. 3-Oxopropanoate + CoA + NADP+ <=> Acetyl-CoA + CO2 + NADPH + H+ (R00706, EC 1.2.1.18). Catalysed by malonate-semialdehyde dehydrogenase (acetylating) / methylmalonate-semialdehyde dehydrogenase: AABB29_12385.
Oxaloacetate <=> Phosphoenolpyruvate. ATP + Oxaloacetate <=> ADP + Phosphoenolpyruvate + CO2 (R00341, EC 4.1.1.49). Catalysed by phosphoenolpyruvate carboxykinase (ATP): AABB29_05875.
Sulfate <=> Adenylyl sulfate. ATP + Sulfate <=> Diphosphate + Adenylyl sulfate (R00529, EC 2.7.7.4). Catalysed by sulfate adenylyltransferase: AABB29_06755.
3'-Phosphoadenylyl sulfate <=> Sulfite. Thioredoxin + 3'-Phosphoadenylyl sulfate <=> Thioredoxin disulfide + Sulfite + Adenosine 3',5'-bisphosphate (R02021, EC 1.8.4.8). Catalysed by phosphoadenosine phosphosulfate reductase: AABB29_12045.
Sulfite <=> Hydrogen sulfide. Hydrogen sulfide + 3 NADP+ + 3 H2O <=> Sulfite + 3 NADPH + 3 H+ (R00858, EC 1.8.1.2). Catalysed by sulfite reductase (NADPH) hemoprotein beta-component: AABB29_12050.
2-Oxo-2,3-dihydrofuran-5-acetate <=> 3-Oxoadipate. 2-Oxo-2,3-dihydrofuran-5-acetate + H2O <=> 3-Oxoadipate (R02991, EC 3.1.1.24). Catalysed by 3-oxoadipate enol-lactonase: AABB29_13475, pcaD (AABB29_18040).
(Z)-But-2-ene-1,2,3-tricarboxylate <=> (2S,3R)-3-Hydroxybutane-1,2,3-tricarboxylate. (2S,3R)-3-Hydroxybutane-1,2,3-tricarboxylate <=> (Z)-But-2-ene-1,2,3-tricarboxylate + H2O (R04425, EC 4.2.1.99). Catalysed by aconitate hydratase 2 / 2-methylisocitrate dehydratase: AABB29_00400; aconitate hydratase A / 2-methylisocitrate dehydratase: acnA.
Acetaldehyde <=> Acetate. Acetaldehyde + NAD+ + H2O <=> Acetate + NADH + H+ (R00710, EC 1.2.1.3). Catalysed by aldehyde dehydrogenase (NAD+): AABB29_03380, AABB29_04300, AABB29_07610.
Glycolate <=> Glyoxylate. Glycolate + NADP+ <=> Glyoxylate + NADPH + H+ (R00465, EC 1.1.1.79). Catalysed by glyoxylate/hydroxypyruvate reductase: AABB29_00350.
Glycolate <=> Glyoxylate. Glycolate + Oxygen <=> Glyoxylate + Hydrogen peroxide (R00475, EC 1.1.3.15). Catalysed by glycolate dehydrogenase FAD-linked subunit: AABB29_09240; glycolate dehydrogenase FAD-binding subunit: AABB29_09235; glycolate dehydrogenase iron-sulfur subunit: glcF (AABB29_09230).
Glycolate <=> Glyoxylate. Glycolate + Acceptor <=> Glyoxylate + Reduced acceptor (R00476, EC 1.1.99.14). Catalysed by glycolate dehydrogenase FAD-linked subunit: AABB29_09240; glycolate dehydrogenase FAD-binding subunit: AABB29_09235; glycolate dehydrogenase iron-sulfur subunit: glcF.
Glycolate <=> Glyoxylate. Glycolate + NAD+ <=> Glyoxylate + NADH + H+ (R00717, EC 1.1.1.26). Catalysed by glyoxylate reductase: AABB29_18770.
Fumarate + Acetoacetate <=> 4-Fumarylacetoacetate. Acetoacetate + Fumarate <=> 4-Fumarylacetoacetate + H2O (R01364, EC 3.7.1.2). Catalysed by fumarylacetoacetate (FAA) hydrolase: AABB29_06935.
(S)-Malate <=> Glyoxylate. (S)-Malate + CoA <=> Acetyl-CoA + H2O + Glyoxylate (R00472, EC 2.3.3.9). Catalysed by malate synthase: aceB (AABB29_06945), AABB29_11095.
Pyruvate <=> Phosphoenolpyruvate. ATP + Pyruvate <=> ADP + Phosphoenolpyruvate (R00200, EC 2.7.1.40). Catalysed by pyruvate kinase: pyk (AABB29_07965).
Pyruvate <=> Acetyl-CoA. Pyruvate + CoA + NAD+ <=> Acetyl-CoA + CO2 + NADH + H+ (R00209, EC 1.2.1.104). Catalysed by pyruvate dehydrogenase E1 component subunit alpha: pdhA (AABB29_15280); pyruvate dehydrogenase E1 component subunit beta: AABB29_15285; pyruvate dehydrogenase E1 component: AABB29_19095; dihydrolipoyl dehydrogenase: lpdA (AABB29_19065).
Pyruvate + Succinate semialdehyde <=> 2,4-Dihydroxyhept-2-enedioate. Succinate semialdehyde + Pyruvate <=> 2,4-Dihydroxyhept-2-enedioate (R01647, EC 4.1.2.52). Catalysed by 4-hydroxy-2-oxoheptanedioate aldolase: AABB29_09515.
Succinate semialdehyde <=> Succinate. Succinate semialdehyde + NAD+ + H2O <=> Succinate + NADH + H+ (R00713, EC 1.2.1.16). Catalysed by succinate-semialdehyde dehydrogenase / glutarate-semialdehyde dehydrogenase: AABB29_17105.
Succinate semialdehyde <=> Succinate. Succinate semialdehyde + NADP+ + H2O <=> Succinate + NADPH + H+ (R00714, EC 1.2.1.16, 1.2.1.79). Catalysed by succinate-semialdehyde dehydrogenase / glutarate-semialdehyde dehydrogenase: AABB29_17105.
